palmitoleate biosynthesis I (from (5Z)-dodec-5-enoate) in an organism or community that the file does not name
Subsystem of filtered-Reactions.tbl (DriesClose/Validation-PaRMMoSaHN), a genome-scale metabolic model of an organism or community that the file does not name. It holds 32 reactions and 4 genes.

reaction | equation | compartment | EC | gene rule | PMID
rxn05322_c0: Butyryl-[acyl-carrier protein]:malonyl-CoA C-acyltransferase(decarboxylating, oxoacyl- and enoyl-reducing) | H+ + NADH + But-2-enoyl-[acyl-carrier protein] => NAD + Butyryl-ACP | cytosol | 2.3.1.86 | OCPOBL_03320 or OCPOBL_08960 | -
rxn05346_c0: butyryl-[acyl-carrier protein]:malonyl-[acyl-carrier-protein] C-acyltransferase (decarboxylating) | H+ + Butyryl-ACP + Malonyl-acyl-carrierprotein- => CO2 + 3-Oxohexanoyl-[acp] + ACP | cytosol | 2.3.1.179, 2.3.1.41 | OCPOBL_03320 or OCPOBL_03330 or OCPOBL_08960 or OCPOBL_12785 | -
rxn05323_c0: Tetradecanoyl-[acyl-carrier protein]:malonyl-CoA C-acyltransferase(decarboxylating, oxoacyl- and enoyl-reducing) | H+ + NADH + (2E)-Tetradecenoyl-[acp] => NAD + Myristoyl-ACP | cytosol | 2.3.1.86 | OCPOBL_03320 or OCPOBL_08960 | -
rxn05344_c0: Tetradecanoyl-[acyl-carrier protein]:malonyl-[acyl-carrier-protein] C-acyltransferase (decarboxylating) | H+ + Myristoyl-ACP + Malonyl-acyl-carrierprotein- => CO2 + 3-oxohexadecanoyl-acp + ACP | cytosol | 2.3.1.179, 2.3.1.41 | OCPOBL_03320 or OCPOBL_03330 or OCPOBL_08960 or OCPOBL_12785 | -
rxn05324_c0: Dodecanoyl-[acyl-carrier protein]:malonyl-CoA C-acyltransferase(decarboxylating, oxoacyl- and enoyl-reducing) | H+ + NADH + (2E)-Dodecenoyl-[acp] => NAD + Dodecanoyl-ACP | cytosol | 2.3.1.86 | OCPOBL_03320 or OCPOBL_08960 | -
rxn05345_c0: dodecanoyl-[acyl-carrier-protein]:malonyl-[acyl-carrier-protein] C-acyltransferase (decarboxylating) | H+ + Dodecanoyl-ACP + Malonyl-acyl-carrierprotein- => CO2 + 3-oxotetradecanoyl-acp + ACP | cytosol | 2.3.1.179, 2.3.1.41 | OCPOBL_03320 or OCPOBL_03330 or OCPOBL_08960 or OCPOBL_12785 | -
rxn05325_c0: Octanoyl-[acyl-carrier protein]:malonyl-CoA C-acyltransferase(decarboxylating, oxoacyl- and enoyl-reducing) | H+ + NADH + (2E)-Octenoyl-[acp] => NAD + Octanoyl-ACP | cytosol | 2.3.1.86 | OCPOBL_03320 or OCPOBL_08960 | -
rxn05343_c0: Octanoyl-[acyl-carrier protein]:malonyl-[acyl-carrier-protein] C-acyltransferase (decarboxylating) | H+ + Octanoyl-ACP + Malonyl-acyl-carrierprotein- => CO2 + 3-oxodecanoyl-acp + ACP | cytosol | 2.3.1.179, 2.3.1.41 | OCPOBL_03320 or OCPOBL_03330 or OCPOBL_08960 or OCPOBL_12785 | -
rxn05326_c0: Hexanoyl-[acyl-carrier protein]:malonyl-CoA C-acyltransferase(decarboxylating, oxoacyl- and enoyl-reducing) | H+ + NADH + (2E)-Hexenoyl-[acp] => NAD + Hexanoyl-ACP | cytosol | 2.3.1.86 | OCPOBL_03320 or OCPOBL_08960 | -
rxn05350_c0: hexanoyl-[acyl-carrier protein]:malonyl-[acyl-carrier-protein] C-acyltransferase (decarboxylating) | H+ + Hexanoyl-ACP + Malonyl-acyl-carrierprotein- => CO2 + 3-oxooctanoyl-acp + ACP | cytosol | 2.3.1.179, 2.3.1.41 | OCPOBL_03320 or OCPOBL_03330 or OCPOBL_08960 or OCPOBL_12785 | -
rxn05327_c0: Decanoyl-[acyl-carrier protein]:malonyl-CoA C-acyltransferase(decarboxylating, oxoacyl- and enoyl-reducing) | H+ + NADH + (2E)-Decenoyl-[acp] => NAD + Decanoyl-ACP | cytosol | 2.3.1.86 | OCPOBL_03320 or OCPOBL_08960 | -
rxn05348_c0: Decanoyl-[acyl-carrier protein]:malonyl-[acyl-carrier-protein] C-acyltransferase (decarboxylating) | H+ + Decanoyl-ACP + Malonyl-acyl-carrierprotein- => CO2 + 3-oxododecanoyl-acp + ACP | cytosol | 2.3.1.179, 2.3.1.41 | OCPOBL_03320 or OCPOBL_03330 or OCPOBL_08960 or OCPOBL_12785 | -
rxn05328_c0: Hexadecanoyl-[acyl-carrier protein]:malonyl-CoA C-acyltransferase(decarboxylating, oxoacyl- and enoyl-reducing) | H+ + NADH + (2E)-Hexadecenoyl-[acp] => NAD + hexadecanoyl-acp | cytosol | 2.3.1.86 | OCPOBL_03320 or OCPOBL_08960 | -
rxn05994_c0: acyl-[acyl-carrier-protein]:NAD+ oxidoreductase | H+ + NADH + trans-2,3-Dehydroacyl-[acyl-carrier protein] => NAD + Acyl-[acyl-carrier protein] | cytosol | 1.3.1.9 | - | -
rxn07579_c0: rxn07579 | H+ + NADH + (2E)-Octadecenoyl-[acp] => NAD + Stearoyl-[acyl-carrier protein] | cytosol | 1.3.1.9 | - | -
rxn07997_c0: 3-oxoacyl-[acyl-carrier-protein] synthase (n-C12:1) | H+ + Malonyl-acyl-carrierprotein- + cis-dec-3-enoyl-[acyl-carrier protein] => CO2 + ACP + 3-oxo-cis-dodec-5-enoyl-[acyl-carrier protein] | cytosol | 2.3.1.179, 2.3.1.41 | OCPOBL_03330 | -
rxn08386_c0: enoyl-[acyl-carrier-protein] reductase (NADH) (n-C12:1) | H+ + NADH + trans-3-cis-5-dodecenoyl-[acyl-carrier protein] <=> NAD + cis-dodec-5-enoyl-[acyl-carrier protein] | cytosol | 1.3.1.9 | - | -
rxn07998_c0: 3-oxoacyl-[acyl-carrier-protein] synthase (n-C14:1) | H+ + Malonyl-acyl-carrierprotein- + cis-dodec-5-enoyl-[acyl-carrier protein] => CO2 + ACP + 3-oxo-cis-myristol-7-eoyl-[acyl-carrier protein] | cytosol | 2.3.1.179, 2.3.1.41 | OCPOBL_03330 | -
rxn08390_c0: enoyl-[acyl-carrier-protein] reductase (NADH) (n-C14:1) | H+ + NADH + trans-3-cis-7-myristoleoyl-[acyl-carrier protein] <=> NAD + Tetradecenoyl-ACP | cytosol | 1.3.1.9 | - | -
rxn08000_c0: 3-oxoacyl-[acyl-carrier-protein] synthase (n-C16:1) | H+ + Malonyl-acyl-carrierprotein- + Tetradecenoyl-ACP => CO2 + ACP + 3-oxo-cis-palm-9-eoyl-[acyl-carrier protein] | cytosol | 2.3.1.179, 2.3.1.41 | OCPOBL_03330 | -
rxn08392_c0: trans hexadecenoyl-[acp] reductase | H+ + NADH + (2E)-Hexadecenoyl-[acp] => NAD + Palmitoyl-ACP | cytosol | 1.3.1.9 | - | -
rxn08001_c0: 3-oxoacyl-[acyl-carrier-protein] synthase (n-C18:0) | H+ + Malonyl-acyl-carrierprotein- + Palmitoyl-ACP => CO2 + ACP + 3-Oxooctadecanoyl-[acyl-carrier protein] | cytosol | 2.3.1.179, 2.3.1.41 | OCPOBL_03330 | -
rxn08394_c0: enoyl-[acyl-carrier-protein] reductase (NADH) (n-C16:1) | H+ + NADH + trans-3-cis-9-palmitoleoyl-[acyl-carrier protein] <=> NAD + Hexadecenoyl-ACP | cytosol | 1.3.1.9 | - | -
rxn08002_c0: 3-oxoacyl-[acyl-carrier-protein] synthase (n-C18:1) | H+ + Malonyl-acyl-carrierprotein- + Hexadecenoyl-ACP => CO2 + ACP + 3-oxo-cis-vacc-11-enoyl-[acyl-carrier protein] | cytosol | 2.3.1.179, 2.3.1.41 | OCPOBL_03330 | -
rxn08398_c0: enoyl-[acyl-carrier-protein] reductase (NADH) (n-C18:1) | H+ + NADH + trans-3-cis-11-vacceoyl-[acyl-carrier protein] <=> NAD + Octadecenoyl-ACP | cytosol | 1.3.1.9 | - | -
rxn13667_c0: b-ketoacyl synthetase (Iso-C14:0) | 12 H+ + 8 NADPH + 4 Malonyl-acyl-carrierprotein- + Iso-C6:0 ACP => 4 CO2 + 4 H2O + 8 NADP + 4 ACP + Iso-C14:0 ACP | cytosol | 2.3.1.179, 2.3.1.41 | OCPOBL_03330 | -
rxn13668_c0: b-ketoacyl synthetase (Iso-C15:0) | 12 H+ + 8 NADPH + 4 Malonyl-acyl-carrierprotein- + Iso-C7:0 ACP => 4 CO2 + 4 H2O + 8 NADP + 4 ACP + iso-C15:0 ACP | cytosol | 2.3.1.179, 2.3.1.41 | OCPOBL_03330 | -
rxn13669_c0: b-ketoacyl synthetase (C15:0) | 15 H+ + 10 NADPH + 5 Malonyl-acyl-carrierprotein- + Fatty Acid (n-C5:0 ACP) => 5 CO2 + 5 H2O + 10 NADP + 5 ACP + pentadecanoyl-ACP (n-C15:0ACP) | cytosol | 2.3.1.179, 2.3.1.41 | OCPOBL_03330 | -
rxn13671_c0: b-ketoacyl synthetase (Iso-C16:0) | 15 H+ + 10 NADPH + 5 Malonyl-acyl-carrierprotein- + Iso-C6:0 ACP => 5 CO2 + 5 H2O + 10 NADP + 5 ACP + Iso-C16:0 ACP | cytosol | 2.3.1.179, 2.3.1.41 | OCPOBL_03330 | -
rxn13673_c0: b-ketoacyl synthetase (C17:0) | 18 H+ + 12 NADPH + 6 Malonyl-acyl-carrierprotein- + Fatty Acid (n-C5:0 ACP) => 6 CO2 + 6 H2O + 12 NADP + 6 ACP + heptadecanoyl-ACP (n-C17:0ACP) | cytosol | 2.3.1.179, 2.3.1.41 | OCPOBL_03330 | -
rxn27984_c0: MALONYL-ACPDECARBOX-RXN | H+ + Malonyl-acyl-carrierprotein- => CO2 + Acetyl-ACP | cytosol | 2.3.1.179, 2.3.1.41 | OCPOBL_03330 | -
rxn05347_c0: Acyl-[acyl-carrier-protein]:malonyl-[acyl-carrier-protein] C-acyltransferase (decarboxylating) | H+ + Malonyl-acyl-carrierprotein- + Acetyl-ACP => CO2 + Acetoacetyl-ACP + ACP | cytosol | 2.3.1.179, 2.3.1.41 | OCPOBL_03320 or OCPOBL_03330 or OCPOBL_08960 or OCPOBL_12785 | -